consensus_com (YunliEricHsieh/IMIC): Reactions with no subsystem (part 35 of 162)
Organism: an organism or community that the file does not name
46886 reactions and 11786 genes.

8034. MNXR188491_c10
   MNXM1 + MNXM1104453 + MNXM274 → MNXM11 + MNXM1108016  (cytosol_10)
   Genes: HLX51_08800

8035. MNXR101969_c10_r
   MNXM729302 + MNXM1108016 → H2O + MNXM355  (cytosol_10)
   Genes: HLX51_11080

8036. MNXR95841_c10
   MNXM1 + MNXM3 + MNXM355 → MNXM11 + MNXM8  (cytosol_10)
   Genes: HLX51_12340

8037. MNXR95751_c10
   H2O + MNXM8 + MNXM821 → 2 MNXM1 + MNXM10 + MNXM1094052  (cytosol_10)
   Genes: HLX51_03970 or HLX51_09130

8038. MNXR189111_c10
   MNXM3 + MNXM1094052 → MNXM11 + MNXM1103578  (cytosol_10)
   Genes: HLX51_06415 or HLX51_07620 or HLX51_11925

8039. MNXR189036_c10
   MNXM727276 + MNXM1103578 → MNXM1 + MNXM728294 + MNXM1106156  (cytosol_10)
   Genes: HLX51_06415 or HLX51_07620 or HLX51_11925

8040. MNXR105195_c10
   MNXM1104266 + MNXM1106156 → MNXM727276 + MNXM147794  (cytosol_10)

8041. MNXR105195_c10_r
   MNXM727276 + MNXM147794 → MNXM1104266 + MNXM1106156  (cytosol_10)

8042. MNXR188714_c10
   MNXM1104266 + MNXM9 → MNXM727276 + MNXM280  (cytosol_10)
   Genes: HLX51_07715

8043. MNXR188714_c10_r
   MNXM727276 + MNXM280 → MNXM1104266 + MNXM9  (cytosol_10)
   Genes: HLX51_07715

8044. MNXR188722_c10
   MNXM1104266 + MNXM118 → MNXM1 + MNXM727276 + MNXM1153  (cytosol_10)
   Genes: HLX51_12475

8045. MNXR95900_c10
   H2O + MNXM735438 + MNXM1153 → MNXM729302 + MNXM1527 + MNXM732620  (cytosol_10)
   Genes: HLX51_07485

8046. MNXR101805_c10
   H2O + MNXM8 + MNXM1527 → 2 MNXM1 + MNXM10 + MNXM2083  (cytosol_10)
   Genes: HLX51_03970 or HLX51_07650 or HLX51_08970 or HLX51_13210

8047. MNXR149075_c10
   MNXM1 + MNXM10 + MNXM733433 → MNXM8 + MNXM728618  (cytosol_10)
   Genes: HLX51_03375 or HLX51_03980 or HLX51_06325 or HLX51_08350 or HLX51_08415 or HLX51_09190 or HLX51_11220

8048. MNXR149081_c10
   MNXM1 + MNXM728618 + MNXM731940 → MNXM13 + MNXM728599 + MNXM740696  (cytosol_10)
   Genes: HLX51_03375 or HLX51_03980 or HLX51_06325 or HLX51_08350 or HLX51_08415 or HLX51_09190 or HLX51_11220 or HLX51_13975 or HLX51_13985

8049. MNXR152659_c10_r
   MNXM1 + MNXM738702 + MNXM728599 → MNXM5 + MNXM733306  (cytosol_10)
   Genes: HLX51_03375 or HLX51_03980 or HLX51_06325 or HLX51_08350 or HLX51_08415 or HLX51_09190 or HLX51_11220

8050. MNXR191204_c10
   MNXM5 + MNXM89661 → MNXM1 + MNXM738702 + MNXM1093495  (cytosol_10)

8051. MNXR105305_c10
   MNXM1 + MNXM1093495 → MNXM13 + MNXM20  (cytosol_10)

8052. MNXR95904_c10
   MNXM20 + MNXM792 → MNXM741173 + MNXM1410  (cytosol_10)
   Genes: HLX51_05295

8053. MNXR102248_c10
   H2O + MNXM8 + MNXM1410 → 2 MNXM1 + MNXM10 + MNXM1021  (cytosol_10)
   Genes: HLX51_02285 or HLX51_04390

8054. MNXR188125_c10
   MNXM3 + MNXM727276 + MNXM1021 → MNXM40333 + MNXM9 + MNXM1104451  (cytosol_10)

8055. MNXR145034_c10
   MNXM1277 + MNXM1104451 → MNXM1 + MNXM727276 + MNXM740469  (cytosol_10)
   Genes: HLX51_05560

8056. MNXR188515_c10
   2 MNXM1 + MNXM1104453 + MNXM555 → MNXM11 + MNXM13 + MNXM1108016  (cytosol_10)
   Genes: HLX51_04315

8057. MNXR102063_c10
   5 MNXM1 + 3 MNXM738702 + MNXM107 → 2 H2O + 3 MNXM5 + MNXM729302  (cytosol_10)
   Genes: HLX51_07460

8058. MNXR94991_c10
   H2O + MNXM5 + MNXM422 → 2 MNXM1 + MNXM738702 + MNXM192  (cytosol_10)
   Genes: HLX51_02285 or HLX51_03970 or HLX51_04020 or HLX51_04390 or HLX51_05120 or HLX51_05640 or HLX51_05850 or HLX51_07650 or HLX51_08970 or HLX51_09130 or HLX51_10095 or HLX51_13265 or HLX51_13760 or HLX51_13905

8059. MNXR102180_c10
   MNXM1 + MNXM1602 → MNXM13 + MNXM404  (cytosol_10)
   Genes: none (spontaneous)

8060. MNXR152695_c10
   MNXM1 + MNXM1024 + MNXM404 → MNXM13 + MNXM730790  (cytosol_10)
   Genes: HLX51_09080 and HLX51_09085

8061. MNXR153366_c10_r
   MNXM727276 + MNXM730790 → MNXM1277 + MNXM1104535  (cytosol_10)
   Genes: HLX51_10890

8062. MNXR192635_c10
   MNXM1 + MNXM1104535 + MNXM1105937 → MNXM1105762 + MNXM1104459  (cytosol_10)
   Genes: HLX51_03385 or HLX51_05910 or HLX51_11200 and HLX51_11335

8063. MNXR190216_c10_r
   MNXM1 + H2O + MNXM1104459 → MNXM1104561  (cytosol_10)
   Genes: HLX51_04005

8064. MNXR190216_c10
   MNXM1104561 → MNXM1 + H2O + MNXM1104459  (cytosol_10)
   Genes: HLX51_04005

8065. MNXR111674_c10_r
   MNXM1 + MNXM1104266 + MNXM1104459 → MNXM727276 + MNXM738151  (cytosol_10)
   Genes: HLX51_01105 and HLX51_03200 or HLX51_03985 or HLX51_11945 or HLX51_13790 or HLX51_14530

8066. MNXR154387_c10
   MNXM3 + MNXM727276 + MNXM1092437 → MNXM11 + MNXM728294 + MNXM6018  (cytosol_10)
   Genes: HLX51_09190

8067. MNXR162529_c10
   MNXM6018 → H2O + MNXM1094269  (cytosol_10)
   Genes: HLX51_08375

8068. MNXR156101_c10_r
   H2O + MNXM1094269 → MNXM1091845  (cytosol_10)
   Genes: HLX51_04005

8069. MNXR156101_c10
   MNXM1091845 → H2O + MNXM1094269  (cytosol_10)
   Genes: HLX51_04005

8070. MNXR162529_c10_r
   H2O + MNXM1094269 → MNXM6018  (cytosol_10)
   Genes: HLX51_08375

8071. MNXR162548_c10
   H2O + MNXM6018 → MNXM1 + MNXM727276 + MNXM1092437  (cytosol_10)

8072. MNXR188594_c10
   MNXM1 + MNXM1103557 → MNXM13 + MNXM1104823  (cytosol_10)
   Genes: HLX51_00105

8073. MNXR142617_c10
   MNXM1 + MNXM730308 → MNXM146251 + MNXM13  (cytosol_10)
   Genes: HLX51_10105

8074. MNXR94799_c10
   H2O + MNXM146251 → MNXM730268  (cytosol_10)
   Genes: HLX51_08150

8075. MNXR151146_c10
   MNXM730268 → MNXM23 + MNXM172  (cytosol_10)
   Genes: HLX51_08145

8076. MNXR145015_c10
   MNXM1 + MNXM738702 + MNXM172 → MNXM5 + MNXM728793  (cytosol_10)
   Genes: HLX51_02285 or HLX51_03970 or HLX51_04390 or HLX51_05640 or HLX51_07650 or HLX51_09130 or HLX51_13760 or HLX51_13905

8077. MNXR147598_c10
   MNXM5 + MNXM1118 → MNXM1 + MNXM738702 + MNXM732880  (cytosol_10)
   Genes: HLX51_06035

8078. MNXR102243_c10
   MNXM1 + MNXM20 → MNXM13 + MNXM172  (cytosol_10)
   Genes: HLX51_05560 or HLX51_06695

8079. MNXR145013_c10
   MNXM1 + MNXM172 + MNXM10 → MNXM8 + MNXM728793  (cytosol_10)
   Genes: HLX51_02285 or HLX51_03970 or HLX51_04390 or HLX51_05640 or HLX51_07650 or HLX51_09130 or HLX51_13760 or HLX51_13905

8080. MNXR112714_c10
   MNXM3 + MNXM727276 + MNXM728793 → MNXM1 + MNXM11 + MNXM728294 + MNXM2334  (cytosol_10)
   Genes: HLX51_06325 or HLX51_08350 or HLX51_08415 or HLX51_09190

8081. MNXR145925_c10
   MNXM1 + MNXM23 + MNXM1024 → MNXM13 + MNXM730606  (cytosol_10)
   Genes: HLX51_10890 and HLX51_13955

8082. MNXR145929_c10
   MNXM727276 + MNXM730606 → MNXM1104266 + MNXM1277  (cytosol_10)
   Genes: HLX51_09090 or HLX51_10890

8083. MNXR188826_c10
   MNXM1104266 + MNXM737787 → MNXM727276 + MNXM418  (cytosol_10)
   Genes: HLX51_01980

8084. MNXR152927_c10
   MNXM1094289 + MNXM418 + MNXM741334 → MNXM1 + MNXM26 + MNXM726339 + MNXM729076 + MNXM738068  (cytosol_10)
   Genes: HLX51_01975

8085. MNXR102617_c10
   MNXM1 + H2O + MNXM848 → MNXM2687  (cytosol_10)

8086. MNXR102617_c10_r
   MNXM2687 → MNXM1 + H2O + MNXM848  (cytosol_10)

8087. MNXR160668_c10
   2 MNXM1 + H2O + MNXM1105936 + MNXM1093965 → MNXM1105762 + MNXM729302 + MNXM730221  (cytosol_10)
   Genes: HLX51_09450

8088. MNXR192173_c10_r
   MNXM1105762 + MNXM1104717 → MNXM1 + MNXM1103616 + MNXM1105937  (cytosol_10)
   Genes: HLX51_11200 or HLX51_11335

8089. MNXR192173_c10
   MNXM1 + MNXM1103616 + MNXM1105937 → MNXM1105762 + MNXM1104717  (cytosol_10)
   Genes: HLX51_11200 or HLX51_11335

8090. MNXR153431_c10_r
   H2O + MNXM1104717 → MNXM1104721  (cytosol_10)
   Genes: HLX51_04005 or HLX51_05975 or HLX51_06330 or HLX51_08190

8091. MNXR153431_c10
   MNXM1104721 → H2O + MNXM1104717  (cytosol_10)
   Genes: HLX51_04005 or HLX51_05975 or HLX51_06330 or HLX51_08190

8092. MNXR162527_c10_r
   H2O + MNXM1104717 → MNXM4929  (cytosol_10)
   Genes: HLX51_08375

8093. MNXR162553_c10
   H2O + MNXM4929 → MNXM1 + MNXM727276 + MNXM1092447  (cytosol_10)

8094. MNXR154393_c10
   MNXM3 + MNXM727276 + MNXM1092447 → MNXM11 + MNXM728294 + MNXM4929  (cytosol_10)
   Genes: HLX51_09190

8095. MNXR188804_c10_r
   MNXM5 + MNXM4929 → MNXM1 + MNXM738702 + MNXM1104699  (cytosol_10)
   Genes: HLX51_01045 or HLX51_03990

8096. MNXR152737_c10_r
   MNXM727276 + MNXM1104699 → MNXM1104266 + MNXM1104300  (cytosol_10)

8097. MNXR190501_c10
   MNXM1104266 + MNXM1093479 → MNXM727276 + MNXM1104685  (cytosol_10)
   Genes: HLX51_01105 and HLX51_03200 or HLX51_03985 or HLX51_11945 or HLX51_13790 or HLX51_14530

8098. MNXR188798_c10
   MNXM1 + MNXM738702 + MNXM1104685 → MNXM5 + MNXM4928  (cytosol_10)
   Genes: HLX51_01045 or HLX51_03990

8099. MNXR188798_c10_r
   MNXM5 + MNXM4928 → MNXM1 + MNXM738702 + MNXM1104685  (cytosol_10)
   Genes: HLX51_01045 or HLX51_03990

8100. MNXR190501_c10_r
   MNXM727276 + MNXM1104685 → MNXM1104266 + MNXM1093479  (cytosol_10)
   Genes: HLX51_01105 and HLX51_03200 or HLX51_03985 or HLX51_11945 or HLX51_13790 or HLX51_14530

8101. MNXR190994_c10
   H2O + MNXM1093479 → MNXM1 + MNXM727276 + MNXM750  (cytosol_10)
   Genes: HLX51_12115

8102. MNXR160681_c10
   MNXM1 + H2O + MNXM8 + MNXM803 → MNXM10 + MNXM1094017  (cytosol_10)
   Genes: HLX51_13210

8103. MNXR160680_c10
   H2O + MNXM1094017 → 3 MNXM1 + MNXM9 + MNXM26  (cytosol_10)

8104. MNXR102650_c10
   MNXM1 + MNXM741664 → MNXM13 + MNXM660  (cytosol_10)

8105. MNXR102461_c10
   H2O + MNXM735438 + MNXM660 → MNXM473 + MNXM729302 + MNXM732620  (cytosol_10)
   Genes: HLX51_07485

8106. MNXR152947_c10
   H2O + MNXM8 + MNXM473 → MNXM1 + MNXM10 + MNXM737266  (cytosol_10)
   Genes: HLX51_02285 or HLX51_03970 or HLX51_04390 or HLX51_05120 or HLX51_05640 or HLX51_07650 or HLX51_08970 or HLX51_09130 or HLX51_10095 or HLX51_13265 or HLX51_13760 or HLX51_13905

8107. MNXR149092_c10
   MNXM1 + MNXM10 + MNXM728711 → MNXM8 + MNXM728536  (cytosol_10)
   Genes: HLX51_03375 or HLX51_03980 or HLX51_06325 or HLX51_08350 or HLX51_08415 or HLX51_09190 or HLX51_11220

8108. MNXR150904_c10
   MNXM1 + MNXM727276 + MNXM728536 → MNXM1106160 + MNXM740696  (cytosol_10)
   Genes: HLX51_13970

8109. MNXR190744_c10
   MNXM1106160 + MNXM1105737 → MNXM727276 + MNXM730425  (cytosol_10)
   Genes: HLX51_05870

8110. MNXR154388_c10
   MNXM3 + MNXM727276 + MNXM1092470 → MNXM11 + MNXM728294 + MNXM1092469  (cytosol_10)
   Genes: HLX51_09190

8111. MNXR162531_c10
   MNXM1092469 → H2O + MNXM1094272  (cytosol_10)
   Genes: HLX51_08375

8112. MNXR156105_c10_r
   H2O + MNXM1094272 → MNXM1091773  (cytosol_10)
   Genes: HLX51_04005

8113. MNXR156105_c10
   MNXM1091773 → H2O + MNXM1094272  (cytosol_10)
   Genes: HLX51_04005

8114. MNXR162531_c10_r
   H2O + MNXM1094272 → MNXM1092469  (cytosol_10)
   Genes: HLX51_08375

8115. MNXR162549_c10
   H2O + MNXM1092469 → MNXM1 + MNXM727276 + MNXM1092470  (cytosol_10)

8116. MNXR103047_c10
   MNXM1 + MNXM3059 → MNXM13 + MNXM727034  (cytosol_10)
   Genes: HLX51_09840

8117. MNXR95885_c10
   MNXM3 + MNXM727034 → MNXM1 + MNXM40333 + MNXM373  (cytosol_10)
   Genes: HLX51_09840

8118. MNXR103098_c10
   MNXM1 + MNXM730898 → MNXM13 + MNXM373  (cytosol_10)
   Genes: HLX51_00125

8119. MNXR190696_c10
   MNXM1 + MNXM3 + MNXM373 → MNXM11 + MNXM1104543  (cytosol_10)
   Genes: HLX51_14190

8120. MNXR190944_c10
   MNXM3 + MNXM1104543 → MNXM1 + MNXM727276 + MNXM40333  (cytosol_10)
   Genes: HLX51_12500

8121. MNXR151441_c10
   MNXM1 + MNXM737312 → H2O + MNXM13 + MNXM730221  (cytosol_10)
   Genes: HLX51_02745 or HLX51_07550

8122. MNXR126511_c10
   MNXM735438 + MNXM730221 → MNXM13 + MNXM2160  (cytosol_10)
   Genes: HLX51_03615

8123. MNXR126234_c10_r
   MNXM741173 + MNXM730221 → MNXM20 + MNXM741664  (cytosol_10)
   Genes: HLX51_04770 or HLX51_05375 or HLX51_11390 or HLX51_11415

8124. MNXR192556_c10
   MNXM20 + MNXM1108206 → MNXM741173 + MNXM46  (cytosol_10)
   Genes: HLX51_04770 or HLX51_05375 or HLX51_10500

8125. MNXR188627_c10
   MNXM1103553 + MNXM46 → MNXM13 + MNXM1103285 + MNXM73  (cytosol_10)
   Genes: HLX51_02635

8126. MNXR188099_c10
   MNXM3 + MNXM1103285 → 2 MNXM1 + MNXM728294 + MNXM1189  (cytosol_10)
   Genes: HLX51_14630

8127. MNXR162567_c10
   MNXM1 + MNXM738702 + MNXM1091873 → MNXM5 + MNXM1092429  (cytosol_10)

8128. MNXR162567_c10_r
   MNXM5 + MNXM1092429 → MNXM1 + MNXM738702 + MNXM1091873  (cytosol_10)

8129. MNXR162568_c10
   MNXM1 + MNXM738702 + MNXM1091872 → MNXM5 + MNXM6020  (cytosol_10)

8130. MNXR191429_c10
   MNXM5 + MNXM733896 → MNXM1 + MNXM738702 + MNXM734122  (cytosol_10)
   Genes: HLX51_13625

8131. MNXR162569_c10
   MNXM1 + MNXM738702 + MNXM1091871 → MNXM5 + MNXM1092440  (cytosol_10)

8132. MNXR162569_c10_r
   MNXM5 + MNXM1092440 → MNXM1 + MNXM738702 + MNXM1091871  (cytosol_10)

8133. MNXR162571_c10
   MNXM1 + MNXM738702 + MNXM1091917 → MNXM5 + MNXM6018  (cytosol_10)

8134. MNXR134314_c10
   MNXM5 + MNXM602 → MNXM1 + MNXM738702 + MNXM114461  (cytosol_10)
   Genes: HLX51_03610

8135. MNXR134314_c10_r
   MNXM1 + MNXM738702 + MNXM114461 → MNXM5 + MNXM602  (cytosol_10)
   Genes: HLX51_03610

8136. MNXR152945_c10
   H2O + MNXM5 + MNXM473 → MNXM1 + MNXM738702 + MNXM737266  (cytosol_10)
   Genes: HLX51_03970 or HLX51_04390 or HLX51_05120 or HLX51_07650 or HLX51_08970 or HLX51_09130 or HLX51_10095 or HLX51_13265 or HLX51_13760

8137. MNXR162572_c10
   MNXM1 + MNXM738702 + MNXM1091880 → MNXM5 + MNXM1092467  (cytosol_10)

8138. MNXR162532_c10
   MNXM1092467 → H2O + MNXM1094261  (cytosol_10)
   Genes: HLX51_08375

8139. MNXR156110_c10_r
   H2O + MNXM1094261 → MNXM1091791  (cytosol_10)
   Genes: HLX51_04005

8140. MNXR156110_c10
   MNXM1091791 → H2O + MNXM1094261  (cytosol_10)
   Genes: HLX51_04005

8141. MNXR162532_c10_r
   H2O + MNXM1094261 → MNXM1092467  (cytosol_10)
   Genes: HLX51_08375

8142. MNXR162550_c10
   H2O + MNXM1092467 → MNXM1 + MNXM727276 + MNXM1092468  (cytosol_10)

8143. MNXR154389_c10
   MNXM3 + MNXM727276 + MNXM1092468 → MNXM11 + MNXM728294 + MNXM1092467  (cytosol_10)
   Genes: HLX51_09190

8144. MNXR162572_c10_r
   MNXM5 + MNXM1092467 → MNXM1 + MNXM738702 + MNXM1091880  (cytosol_10)

8145. MNXR162573_c10
   MNXM1 + MNXM738702 + MNXM1091891 → MNXM5 + MNXM1092446  (cytosol_10)

8146. MNXR162540_c10
   MNXM1092446 → H2O + MNXM1093195  (cytosol_10)
   Genes: HLX51_08375

8147. MNXR156088_c10
   H2O + MNXM1093195 → MNXM1091802  (cytosol_10)
   Genes: HLX51_04005

8148. MNXR158003_c10
   MNXM8 + MNXM1091802 → MNXM1 + MNXM10 + MNXM1091891  (cytosol_10)
   Genes: HLX51_03990

8149. MNXR135020_c10
   MNXM1 + MNXM10 + MNXM12236 → MNXM8 + MNXM89812  (cytosol_10)
   Genes: HLX51_04640 or HLX51_12545 and HLX51_06175 and HLX51_06185 or HLX51_12555 or HLX51_04200

8150. MNXR95752_c10
   H2O + MNXM8 + MNXM2212 → 2 MNXM1 + MNXM10 + MNXM29  (cytosol_10)
   Genes: HLX51_03970 or HLX51_09130

8151. MNXR133773_c10
   MNXM1 + MNXM10 + MNXM740100 → MNXM8 + MNXM376  (cytosol_10)
   Genes: HLX51_04200

8152. MNXR95755_c10
   H2O + MNXM8 + MNXM1017 → 2 MNXM1 + MNXM10 + MNXM458  (cytosol_10)
   Genes: HLX51_03970 or HLX51_09130

8153. MNXR101876_c10
   MNXM1 + MNXM10 + MNXM2178 → MNXM8 + MNXM558  (cytosol_10)
   Genes: HLX51_04640 or HLX51_12545 and HLX51_06175 and HLX51_06185 or HLX51_12555 or HLX51_04200

8154. MNXR190670_c10
   MNXM1102072 + MNXM558 → MNXM1 + MNXM1102167 + MNXM223  (cytosol_10)
   Genes: HLX51_11375

8155. MNXR190611_c10
   H2O + MNXM1102167 → MNXM1105760 + MNXM123  (cytosol_10)
   Genes: HLX51_04440

8156. MNXR190611_c10_r
   MNXM1105760 + MNXM123 → H2O + MNXM1102167  (cytosol_10)
   Genes: HLX51_04440

8157. MNXR110929_c10
   MNXM1 + MNXM1102167 + MNXM289 → MNXM1102072 + MNXM464  (cytosol_10)
   Genes: HLX51_02395

8158. MNXR190674_c10
   MNXM1102072 + MNXM2178 → MNXM1 + MNXM1102167 + MNXM509  (cytosol_10)
   Genes: HLX51_03725 or HLX51_11375

8159. MNXR190872_c10_r
   MNXM1 + MNXM1102167 + MNXM3509 → MNXM1102072 + MNXM761  (cytosol_10)
   Genes: HLX51_00505

8160. MNXR190872_c10
   MNXM1102072 + MNXM761 → MNXM1 + MNXM1102167 + MNXM3509  (cytosol_10)
   Genes: HLX51_00505

8161. MNXR108440_c10_r
   MNXM1102167 + MNXM92449 → MNXM1102072 + MNXM92324  (cytosol_10)
   Genes: HLX51_04820 or HLX51_08935

8162. MNXR188219_c10
   MNXM123 + MNXM1102072 → MNXM1 + MNXM1102167 + MNXM738804  (cytosol_10)
   Genes: HLX51_10705

8163. MNXR152853_c10_r
   MNXM1102167 + MNXM735059 → MNXM1102072 + MNXM728255  (cytosol_10)
   Genes: HLX51_12465

8164. MNXR144570_c10
   2 MNXM1102072 + MNXM1020 + MNXM1107418 + 2 MNXM169 → 2 MNXM738804 + MNXM304 + 2 MNXM178 + 2 MNXM1103313  (cytosol_10)
   Genes: HLX51_14400

8165. MNXR122271_c10_r
   MNXM1 + MNXM738804 + MNXM1103313 + MNXM1100966 + MNXM8975 → MNXM1103553 + MNXM1102072 + MNXM36  (cytosol_10)
   Genes: HLX51_05480

8166. MNXR108440_c10
   MNXM1102072 + MNXM92324 → MNXM1102167 + MNXM92449  (cytosol_10)
   Genes: HLX51_04820 or HLX51_08935

8167. MNXR136766_c10
   MNXM1102072 + MNXM1103841 → MNXM1 + MNXM1102167 + MNXM733156  (cytosol_10)
   Genes: HLX51_05070

8168. MNXR162574_c10
   MNXM1 + MNXM738702 + MNXM1091893 → MNXM5 + MNXM1092449  (cytosol_10)

8169. MNXR162518_c10
   MNXM1092449 → H2O + MNXM1093436  (cytosol_10)
   Genes: HLX51_08375

8170. MNXR156089_c10
   H2O + MNXM1093436 → MNXM1091809  (cytosol_10)
   Genes: HLX51_04005

8171. MNXR158004_c10
   MNXM8 + MNXM1091809 → MNXM1 + MNXM10 + MNXM1091893  (cytosol_10)
   Genes: HLX51_03990

8172. MNXR192071_c10
   MNXM1 + MNXM10 + MNXM1108176 → MNXM8 + MNXM1233  (cytosol_10)
   Genes: HLX51_02945

8173. MNXR192071_c10_r
   MNXM8 + MNXM1233 → MNXM1 + MNXM10 + MNXM1108176  (cytosol_10)
   Genes: HLX51_02945

8174. MNXR104809_c10
   2 MNXM1 + 2 MNXM10 + MNXM617 → 2 MNXM8 + MNXM1103936  (cytosol_10)
   Genes: HLX51_05245 or HLX51_07875

8175. MNXR190916_c10
   MNXM8 + MNXM1103936 → MNXM1 + MNXM10 + MNXM281  (cytosol_10)
   Genes: HLX51_05245 or HLX51_07875

8176. MNXR173149_c10
   MNXM1 + MNXM10 + MNXM112 → MNXM8 + MNXM1233  (cytosol_10)
   Genes: HLX51_02945

8177. MNXR191939_c10_r
   MNXM5 + MNXM1233 → MNXM1 + MNXM738702 + MNXM1108176  (cytosol_10)
   Genes: HLX51_02945

8178. MNXR191939_c10
   MNXM1 + MNXM738702 + MNXM1108176 → MNXM5 + MNXM1233  (cytosol_10)
   Genes: HLX51_02945

8179. MNXR173149_c10_r
   MNXM8 + MNXM1233 → MNXM1 + MNXM10 + MNXM112  (cytosol_10)
   Genes: HLX51_02945

8180. MNXR192072_c10
   MNXM1 + MNXM10 + MNXM1108175 → MNXM8 + MNXM1233  (cytosol_10)
   Genes: HLX51_02945

8181. MNXR192072_c10_r
   MNXM8 + MNXM1233 → MNXM1 + MNXM10 + MNXM1108175  (cytosol_10)
   Genes: HLX51_02945

8182. MNXR112661_c10
   MNXM1 + MNXM10 + MNXM10331 → MNXM8 + MNXM14287  (cytosol_10)
   Genes: HLX51_03970 or HLX51_04390 or HLX51_05120 or HLX51_05640 or HLX51_05775 or HLX51_05850 or HLX51_07650 or HLX51_08970 or HLX51_09130 or HLX51_10095 or HLX51_13265 or HLX51_13760 or HLX51_13905

8183. MNXR192678_c10
   H2O + MNXM1105058 + MNXM8 → 2 MNXM1 + MNXM10 + MNXM1572  (cytosol_10)
   Genes: HLX51_03970 or HLX51_09130

8184. MNXR116968_c10
   MNXM1 + MNXM10 + MNXM166689 → MNXM8 + MNXM18754  (cytosol_10)
   Genes: HLX51_02035 or HLX51_02945

8185. MNXR116968_c10_r
   MNXM8 + MNXM18754 → MNXM1 + MNXM10 + MNXM166689  (cytosol_10)
   Genes: HLX51_02035 or HLX51_02945

8186. MNXR182037_c10
   MNXM1 + MNXM10 + MNXM17203 → MNXM8 + MNXM8527  (cytosol_10)
   Genes: HLX51_04200

8187. MNXR152953_c10
   H2O + MNXM8 + MNXM730614 → 2 MNXM1 + MNXM10 + MNXM3382  (cytosol_10)
   Genes: HLX51_03970 or HLX51_09130

8188. MNXR182050_c10
   MNXM1 + MNXM10 + MNXM727389 → MNXM8 + MNXM7517  (cytosol_10)
   Genes: HLX51_04200

8189. MNXR153602_c10
   MNXM737340 + MNXM7517 → MNXM25 + MNXM727389  (cytosol_10)
   Genes: HLX51_03840 or HLX51_04835

8190. MNXR188878_c10
   MNXM3 + MNXM727276 + MNXM25 → MNXM1104774 + MNXM40333 + MNXM9  (cytosol_10)
   Genes: HLX51_03205 and HLX51_03210

8191. MNXR188435_c10
   MNXM1104774 → MNXM738783  (cytosol_10)

8192. MNXR101657_c10
   MNXM738783 → MNXM1107904  (cytosol_10)
   Genes: HLX51_07215

8193. MNXR106756_c10
   MNXM23 + MNXM1107904 → MNXM1106156 + MNXM46  (cytosol_10)
   Genes: HLX51_04165 or HLX51_11210

8194. MNXR191988_c10
   H2O + MNXM1106156 + MNXM46 → MNXM1 + MNXM727276 + MNXM1108543  (cytosol_10)
   Genes: HLX51_02560

8195. MNXR191986_c10
   MNXM1108543 → H2O + MNXM1792  (cytosol_10)
   Genes: HLX51_02550

8196. MNXR145622_c10
   H2O + MNXM1792 → MNXM1104204  (cytosol_10)
   Genes: HLX51_08955 or HLX51_13010

8197. MNXR145548_c10
   MNXM1104204 → MNXM23 + MNXM25  (cytosol_10)
   Genes: HLX51_02555 or HLX51_12710

8198. MNXR103067_c10
   H2O + MNXM23 + MNXM232 → MNXM13 + MNXM26 + MNXM191  (cytosol_10)
   Genes: HLX51_09680

8199. MNXR190492_c10
   MNXM26 + MNXM1103802 → MNXM1104266 + MNXM729595  (cytosol_10)
   Genes: HLX51_11935 and HLX51_11940

8200. MNXR108502_c10
   MNXM1 + MNXM1104266 + MNXM733969 → MNXM26 + MNXM725881  (cytosol_10)
   Genes: HLX51_02285 or HLX51_03970 or HLX51_04390 or HLX51_05120 or HLX51_05640 or HLX51_07650 or HLX51_08970 or HLX51_09130 or HLX51_10095 or HLX51_13265 or HLX51_13760 or HLX51_13905

8201. MNXR146921_c10
   MNXM26 + MNXM729261 → MNXM1 + MNXM1104266 + MNXM739621  (cytosol_10)
   Genes: HLX51_11935 and HLX51_11940

8202. MNXR190505_c10
   MNXM1104266 + MNXM1104283 → MNXM727276 + MNXM1104713  (cytosol_10)
   Genes: HLX51_01105 and HLX51_03200 or HLX51_03985 or HLX51_11945 or HLX51_13790 or HLX51_14530

8203. MNXR190505_c10_r
   MNXM727276 + MNXM1104713 → MNXM1104266 + MNXM1104283  (cytosol_10)
   Genes: HLX51_01105 and HLX51_03200 or HLX51_03985 or HLX51_11945 or HLX51_13790 or HLX51_14530

8204. MNXR108580_c10
   MNXM1 + MNXM1104266 + MNXM1101251 → MNXM26 + MNXM3159  (cytosol_10)
   Genes: HLX51_02285 or HLX51_03970 or HLX51_04390 or HLX51_05120 or HLX51_05640 or HLX51_07650 or HLX51_08970 or HLX51_09130 or HLX51_10095 or HLX51_13265 or HLX51_13760 or HLX51_13905

8205. MNXR189251_c10_r
   MNXM26 + MNXM618 → MNXM1104266 + MNXM291  (cytosol_10)
   Genes: HLX51_09305

8206. MNXR153672_c10
   MNXM1104266 + MNXM1104944 → MNXM1 + MNXM727276 + MNXM729920  (cytosol_10)
   Genes: HLX51_04255

8207. MNXR162575_c10
   MNXM1 + MNXM738702 + MNXM1091904 → MNXM5 + MNXM1092454  (cytosol_10)

8208. MNXR162519_c10
   MNXM1092454 → H2O + MNXM1093833  (cytosol_10)
   Genes: HLX51_08375

8209. MNXR156090_c10
   H2O + MNXM1093833 → MNXM1091826  (cytosol_10)
   Genes: HLX51_04005

8210. MNXR158005_c10
   MNXM8 + MNXM1091826 → MNXM1 + MNXM10 + MNXM1091904  (cytosol_10)

8211. MNXR101863_c10
   MNXM1 + MNXM10 + MNXM509 → MNXM8 + MNXM223  (cytosol_10)
   Genes: HLX51_04640

8212. MNXR99637_c10
   MNXM737340 + MNXM223 → MNXM25 + MNXM509  (cytosol_10)
   Genes: (HLX51_03830 and HLX51_03835 and HLX51_03840) or (HLX51_03830 and HLX51_03835 and HLX51_03840 and HLX51_03845) or (HLX51_03830 and HLX51_03835 and HLX51_03840 and HLX51_04835)

8213. MNXR147683_c10
   MNXM1 + MNXM25 + MNXM729663 → MNXM738068 + MNXM820  (cytosol_10)
   Genes: HLX51_06890

8214. MNXR150576_c10
   MNXM3 + MNXM738068 + MNXM727586 → 2 MNXM1 + MNXM11 + MNXM728294 + MNXM731586  (cytosol_10)
   Genes: HLX51_01155

8215. MNXR162576_c10
   MNXM1 + MNXM738702 + MNXM1091903 → MNXM5 + MNXM1092452  (cytosol_10)

8216. MNXR162525_c10
   MNXM1092452 → H2O + MNXM1093698  (cytosol_10)
   Genes: HLX51_08375

8217. MNXR156096_c10
   H2O + MNXM1093698 → MNXM1091825  (cytosol_10)
   Genes: HLX51_04005

8218. MNXR158011_c10
   MNXM8 + MNXM1091825 → MNXM1 + MNXM10 + MNXM1091903  (cytosol_10)

8219. MNXR109726_c10
   2 MNXM1 + MNXM10 + MNXM735438 + MNXM1091677 → H2O + MNXM13 + MNXM8 + MNXM842  (cytosol_10)
   Genes: HLX51_04545

8220. MNXR95758_c10
   H2O + MNXM8 + MNXM8718 → 2 MNXM1 + MNXM10 + MNXM1653  (cytosol_10)
   Genes: HLX51_03970 or HLX51_09130

8221. MNXR110640_c10
   2 MNXM1 + MNXM10 + MNXM735438 + MNXM6828 → H2O + MNXM13 + MNXM8 + MNXM1064  (cytosol_10)
   Genes: HLX51_04545

8222. MNXR152650_c10
   MNXM735438 + MNXM1064 → MNXM1 + MNXM728369  (cytosol_10)
   Genes: HLX51_08340

8223. MNXR162577_c10
   MNXM1 + MNXM738702 + MNXM1091909 → MNXM5 + MNXM1092464  (cytosol_10)

8224. MNXR162524_c10
   MNXM1092464 → H2O + MNXM1094025  (cytosol_10)
   Genes: HLX51_08375

8225. MNXR156095_c10
   H2O + MNXM1094025 → MNXM1091834  (cytosol_10)
   Genes: HLX51_04005

8226. MNXR158010_c10
   MNXM8 + MNXM1091834 → MNXM1 + MNXM10 + MNXM1091909  (cytosol_10)

8227. MNXR192002_c10
   MNXM10 + 2 MNXM735438 + 2 MNXM1107903 → MNXM1 + MNXM8 + 2 MNXM732398  (cytosol_10)
   Genes: HLX51_11365

8228. MNXR162578_c10
   MNXM1 + MNXM738702 + MNXM1091906 → MNXM5 + MNXM1092458  (cytosol_10)

8229. MNXR162523_c10
   MNXM1092458 → H2O + MNXM1094000  (cytosol_10)
   Genes: HLX51_08375

8230. MNXR156094_c10
   H2O + MNXM1094000 → MNXM1091828  (cytosol_10)
   Genes: HLX51_04005

8231. MNXR158009_c10
   MNXM8 + MNXM1091828 → MNXM1 + MNXM10 + MNXM1091906  (cytosol_10)

8232. MNXR110664_c10
   2 MNXM1 + MNXM10 + MNXM735438 + MNXM734540 → H2O + MNXM13 + MNXM8 + MNXM961  (cytosol_10)
   Genes: HLX51_04545

8233. MNXR96089_c10
   MNXM8 + MNXM1108206 → 2 MNXM1 + MNXM10 + MNXM599  (cytosol_10)
   Genes: HLX51_09220

8234. MNXR152644_c10
   MNXM1 + MNXM10 + MNXM735438 + MNXM1107995 → H2O + MNXM8 + MNXM726801  (cytosol_10)
   Genes: HLX51_13710

8235. MNXR96232_c10
   MNXM8 + MNXM1104965 → MNXM1 + MNXM10 + MNXM729595  (cytosol_10)
   Genes: HLX51_03030 or HLX51_14855

8236. MNXR94903_c10
   MNXM1 + MNXM10 + MNXM735438 + MNXM1634 → H2O + MNXM8 + MNXM826  (cytosol_10)
   Genes: HLX51_13710

8237. MNXR96237_c10
   H2O + MNXM8 + MNXM457 → 2 MNXM1 + MNXM10 + MNXM289  (cytosol_10)
   Genes: HLX51_05120 or HLX51_13265

8238. MNXR110661_c10
   2 MNXM1 + MNXM10 + MNXM735438 + MNXM6888 → H2O + MNXM13 + MNXM8 + MNXM10202  (cytosol_10)
   Genes: HLX51_04545

8239. MNXR96327_c10
   MNXM8 + MNXM2757 → MNXM1 + MNXM10 + MNXM664  (cytosol_10)
   Genes: HLX51_08430

8240. MNXR95004_c10_r
   2 MNXM1 + MNXM10 + MNXM735208 → H2O + MNXM479 + MNXM8  (cytosol_10)
   Genes: HLX51_02785 or HLX51_13210

8241. MNXR95016_c10
   H2O + MNXM5 + MNXM479 → 2 MNXM1 + MNXM738702 + MNXM735208  (cytosol_10)
   Genes: HLX51_03970 or HLX51_04390 or HLX51_05120 or HLX51_07650 or HLX51_08970 or HLX51_09130 or HLX51_10095 or HLX51_13265 or HLX51_13760

8242. MNXR162579_c10
   MNXM1 + MNXM738702 + MNXM1091905 → MNXM5 + MNXM1092456  (cytosol_10)

8243. MNXR162522_c10
   MNXM1092456 → H2O + MNXM1093996  (cytosol_10)
   Genes: HLX51_08375

8244. MNXR156093_c10
   H2O + MNXM1093996 → MNXM1091827  (cytosol_10)
   Genes: HLX51_04005

8245. MNXR158008_c10
   MNXM8 + MNXM1091827 → MNXM1 + MNXM10 + MNXM1091905  (cytosol_10)

8246. MNXR95015_c10_r
   2 MNXM1 + MNXM10 + MNXM733010 → H2O + MNXM8 + MNXM2687  (cytosol_10)
   Genes: HLX51_01930

8247. MNXR96365_c10
   H2O + MNXM8 + MNXM371 → 2 MNXM1 + MNXM10 + MNXM217  (cytosol_10)
   Genes: HLX51_09130

8248. MNXR107148_c10_r
   MNXM1 + MNXM10 + MNXM963 → MNXM8 + MNXM341  (cytosol_10)
   Genes: HLX51_05770

8249. MNXR139050_c10
   MNXM341 → H2O + MNXM440  (cytosol_10)
   Genes: HLX51_01765

8250. MNXR96697_c10
   MNXM8 + MNXM90 → MNXM1 + MNXM10 + MNXM457  (cytosol_10)
   Genes: HLX51_05115

8251. MNXR95314_c10_r
   MNXM1 + MNXM10 + MNXM739105 → MNXM8 + MNXM164739  (cytosol_10)

8252. MNXR152685_c10
   H2O + MNXM8 + MNXM730492 → 2 MNXM1 + MNXM10 + MNXM727086  (cytosol_10)
   Genes: HLX51_10095

8253. MNXR95708_c10_r
   MNXM1 + MNXM10 + MNXM736417 → MNXM8 + MNXM729800  (cytosol_10)
   Genes: HLX51_05045

8254. MNXR103159_c10
   MNXM729800 + MNXM732620 → 2 H2O + MNXM736417  (cytosol_10)
   Genes: HLX51_08240 or HLX51_10140

8255. MNXR106606_c10
   H2O + 2 MNXM736417 → MNXM1 + MNXM729800 + MNXM39  (cytosol_10)
   Genes: HLX51_09150

8256. MNXR162580_c10
   MNXM1 + MNXM738702 + MNXM1091908 → MNXM5 + MNXM1092462  (cytosol_10)

8257. MNXR162521_c10
   MNXM1092462 → H2O + MNXM1094014  (cytosol_10)
   Genes: HLX51_08375

8258. MNXR156092_c10
   H2O + MNXM1094014 → MNXM1091831  (cytosol_10)
   Genes: HLX51_04005

8259. MNXR158007_c10
   MNXM8 + MNXM1091831 → MNXM1 + MNXM10 + MNXM1091908  (cytosol_10)

8260. MNXR152946_c10_r
   2 MNXM1 + MNXM10 + MNXM737265 → H2O + MNXM8 + MNXM473  (cytosol_10)
   Genes: HLX51_02785 or HLX51_03970 or HLX51_13210

8261. MNXR95722_c10_r
   MNXM1 + MNXM10 + MNXM473 → MNXM8 + MNXM2476  (cytosol_10)
   Genes: HLX51_05045 or HLX51_08905

8262. MNXR95722_c10
   MNXM8 + MNXM2476 → MNXM1 + MNXM10 + MNXM473  (cytosol_10)
   Genes: HLX51_05045 or HLX51_08905

8263. MNXR96232_c10_r
   MNXM1 + MNXM10 + MNXM729595 → MNXM8 + MNXM1104965  (cytosol_10)
   Genes: HLX51_03030 or HLX51_14855

8264. MNXR154391_c10
   MNXM3 + MNXM727276 + MNXM1104965 → MNXM11 + MNXM728294 + MNXM162788  (cytosol_10)
   Genes: HLX51_09190

8265. MNXR188533_c10
   H2O + MNXM728294 → MNXM9 + MNXM1105760  (cytosol_10)
   Genes: HLX51_10110

8266. MNXR188834_c10_r
   MNXM1105760 + MNXM733066 → H2O + MNXM1104119  (cytosol_10)
   Genes: HLX51_04440

8267. MNXR188834_c10
   H2O + MNXM1104119 → MNXM1105760 + MNXM733066  (cytosol_10)
   Genes: HLX51_04440

8268. MNXR104317_c10
   MNXM737787 + MNXM733066 → H2O + MNXM731932  (cytosol_10)
   Genes: HLX51_06885

8269. MNXR104315_c10
   H2O + MNXM731932 → MNXM159 + MNXM729302 + MNXM732923  (cytosol_10)
   Genes: HLX51_04075 or HLX51_06890 or HLX51_07395

8270. MNXR188557_c10
   MNXM727276 + MNXM8 + MNXM159 → MNXM13 + MNXM10 + MNXM1106156  (cytosol_10)
   Genes: HLX51_09090

8271. MNXR96327_c10_r
   MNXM1 + MNXM10 + MNXM664 → MNXM8 + MNXM2757  (cytosol_10)
   Genes: HLX51_08430

8272. MNXR134334_c10
   MNXM8 + MNXM2757 → MNXM1 + MNXM10 + MNXM1137655  (cytosol_10)
   Genes: HLX51_08430

8273. MNXR96365_c10_r
   2 MNXM1 + MNXM10 + MNXM217 → H2O + MNXM8 + MNXM371  (cytosol_10)
   Genes: HLX51_09130

8274. MNXR96362_c10_r
   MNXM1 + MNXM10 + MNXM371 → MNXM8 + MNXM562  (cytosol_10)
   Genes: HLX51_05045

8275. MNXR96362_c10
   MNXM8 + MNXM562 → MNXM1 + MNXM10 + MNXM371  (cytosol_10)
   Genes: HLX51_05045

8276. MNXR192410_c10_r
   MNXM1 + MNXM10 + MNXM455 → MNXM8 + MNXM1107702  (cytosol_10)
   Genes: HLX51_14855

8277. MNXR192410_c10
   MNXM8 + MNXM1107702 → MNXM1 + MNXM10 + MNXM455  (cytosol_10)
   Genes: HLX51_14855

8278. MNXR155846_c10_r
   MNXM1 + MNXM10 + MNXM736417 + MNXM300 → H2O + MNXM8 + MNXM464  (cytosol_10)

8279. MNXR155846_c10
   H2O + MNXM8 + MNXM464 → MNXM1 + MNXM10 + MNXM736417 + MNXM300  (cytosol_10)

8280. MNXR97816_c10_r
   MNXM1 + MNXM10 + MNXM158 → MNXM8 + MNXM506  (cytosol_10)

8281. MNXR97432_c10
   H2O + MNXM506 → MNXM1 + MNXM802  (cytosol_10)
   Genes: HLX51_05830

8282. MNXR162581_c10
   MNXM1 + MNXM738702 + MNXM1091907 → MNXM5 + MNXM1092460  (cytosol_10)

8283. MNXR162520_c10
   MNXM1092460 → H2O + MNXM1094012  (cytosol_10)
   Genes: HLX51_08375

8284. MNXR156091_c10
   H2O + MNXM1094012 → MNXM1091830  (cytosol_10)
   Genes: HLX51_04005

8285. MNXR158006_c10
   MNXM8 + MNXM1091830 → MNXM1 + MNXM10 + MNXM1091907  (cytosol_10)

8286. MNXR157516_c10_r
   2 MNXM1 + MNXM10 + MNXM1107694 → H2O + MNXM8 + MNXM736226  (cytosol_10)
   Genes: HLX51_13580

8287. MNXR157516_c10
   H2O + MNXM8 + MNXM736226 → 2 MNXM1 + MNXM10 + MNXM1107694  (cytosol_10)
   Genes: HLX51_13580

8288. MNXR144947_c10_r
   MNXM1 + MNXM10 + MNXM1108073 → MNXM9 + MNXM8 + MNXM739945  (cytosol_10)
   Genes: HLX51_06000

8289. MNXR146501_c10
   MNXM739945 + MNXM733314 → MNXM258 + MNXM1107898  (cytosol_10)
   Genes: HLX51_13470

8290. MNXR153472_c10
   MNXM1107898 → MNXM460 + MNXM739945  (cytosol_10)

8291. MNXR97361_c10
   MNXM3 + MNXM460 → MNXM1 + MNXM40333 + MNXM77  (cytosol_10)

8292. MNXR162582_c10
   MNXM1 + MNXM738702 + MNXM1091860 → MNXM5 + MNXM1092436  (cytosol_10)

8293. MNXR162526_c10
   MNXM1092436 → H2O + MNXM1091994  (cytosol_10)
   Genes: HLX51_08375

8294. MNXR156097_c10
   H2O + MNXM1091994 → MNXM1091758  (cytosol_10)
   Genes: HLX51_04005

8295. MNXR158012_c10
   MNXM8 + MNXM1091758 → MNXM1 + MNXM10 + MNXM1091860  (cytosol_10)
   Genes: HLX51_03990

8296. MNXR157528_c10_r
   MNXM1 + MNXM10 + MNXM1093008 → MNXM8 + MNXM1093007  (cytosol_10)
   Genes: HLX51_04700

8297. MNXR97816_c10
   MNXM8 + MNXM506 → MNXM1 + MNXM10 + MNXM158  (cytosol_10)

8298. MNXR157557_c10_r
   2 MNXM1 + MNXM10 + MNXM1093031 → H2O + MNXM8 + MNXM1093035  (cytosol_10)

8299. MNXR100060_c10
   H2O + MNXM8 + MNXM734590 → 2 MNXM1 + MNXM10 + MNXM222  (cytosol_10)
   Genes: HLX51_02785 or HLX51_03970 or HLX51_09130 or HLX51_13210

8300. MNXR111060_c10_r
   2 MNXM1 + MNXM10 + MNXM1406 → H2O + MNXM8 + MNXM1378  (cytosol_10)

8301. MNXR111060_c10
   H2O + MNXM8 + MNXM1378 → 2 MNXM1 + MNXM10 + MNXM1406  (cytosol_10)

8302. MNXR189219_c10_r
   2 MNXM1 + MNXM10 + MNXM1107695 → H2O + MNXM8 + MNXM1105765  (cytosol_10)
   Genes: HLX51_13580

8303. MNXR189219_c10
   H2O + MNXM8 + MNXM1105765 → 2 MNXM1 + MNXM10 + MNXM1107695  (cytosol_10)
   Genes: HLX51_13580

8304. MNXR144972_c10_r
   MNXM1 + MNXM10 + MNXM20 + MNXM729302 → H2O + MNXM8 + MNXM741173  (cytosol_10)
   Genes: HLX51_05320 or HLX51_14440

8305. MNXR100277_c10
   MNXM3 + MNXM741173 → MNXM40333 + MNXM1280  (cytosol_10)
   Genes: HLX51_12325

8306. MNXR146314_c10
   MNXM40333 + MNXM741334 → H2O + MNXM729076 + MNXM735047  (cytosol_10)
   Genes: HLX51_01870 or HLX51_01880 or HLX51_06875 or HLX51_11610 or (HLX51_01870 and HLX51_01875)

8307. MNXR101940_c10
   MNXM3 + MNXM735047 → MNXM40333 + MNXM286  (cytosol_10)
   Genes: HLX51_12280

8308. MNXR97173_c10
   H2O + MNXM286 → MNXM1 + MNXM11 + MNXM432  (cytosol_10)
   Genes: HLX51_03795

8309. MNXR146404_c10
   MNXM1 + MNXM20 + MNXM799 → MNXM13 + MNXM730931  (cytosol_10)
   Genes: HLX51_06695

8310. MNXR150167_c10
   MNXM730931 → MNXM23 + MNXM727527  (cytosol_10)
   Genes: HLX51_06695

8311. MNXR112228_c10
   MNXM23 + MNXM118 → MNXM1105732 + MNXM422  (cytosol_10)
   Genes: HLX51_05855

8312. MNXR105217_c10
   MNXM1105732 + MNXM732866 → MNXM23 + MNXM199  (cytosol_10)
   Genes: HLX51_11390

8313. MNXR146738_c10
   MNXM3 + MNXM199 + MNXM90885 → MNXM1 + MNXM11 + MNXM728294 + MNXM741267  (cytosol_10)
   Genes: HLX51_12255

8314. MNXR104378_c10
   MNXM1 + MNXM738702 + MNXM611 → MNXM5 + MNXM602  (cytosol_10)
   Genes: HLX51_00050 or HLX51_03610

8315. MNXR147597_c10
   MNXM5 + MNXM1118 → MNXM1 + MNXM738702 + MNXM732881  (cytosol_10)
   Genes: HLX51_02945 or HLX51_06035

8316. MNXR104653_c10
   8 MNXM1 + MNXM726339 + 6 MNXM169 → 3 H2O + MNXM124865 + 6 MNXM178  (cytosol_10)

8317. MNXR152923_c10
   MNXM124865 + MNXM739518 → MNXM1 + MNXM26 + MNXM123  (cytosol_10)
   Genes: HLX51_04075 or HLX51_07395

8318. MNXR97019_c10
   MNXM123 + MNXM737787 → H2O + MNXM319  (cytosol_10)
   Genes: HLX51_06885

8319. MNXR96469_c10
   H2O + MNXM319 → MNXM23 + MNXM729302 + MNXM123  (cytosol_10)
   Genes: HLX51_10035

8320. MNXR106902_c10
   H2O + MNXM123 → MNXM1 + MNXM159 + MNXM729302 + MNXM124865  (cytosol_10)
   Genes: HLX51_04075 or HLX51_06890 or HLX51_07395

8321. MNXR97007_c10
   MNXM418 + MNXM124865 → MNXM26 + MNXM738068  (cytosol_10)
   Genes: HLX51_01975

8322. MNXR160680_c10_r
   3 MNXM1 + MNXM9 + MNXM26 → H2O + MNXM1094017  (cytosol_10)

8323. MNXR152866_c10_r
   MNXM1 + MNXM26 + MNXM732926 → MNXM1094289 + MNXM418  (cytosol_10)
   Genes: HLX51_01975

8324. MNXR151670_c10
   MNXM1094289 + MNXM727657 → MNXM1 + MNXM726339 + MNXM1094288  (cytosol_10)
   Genes: HLX51_02750 or HLX51_05625 or HLX51_14975

8325. MNXR188864_c10
   MNXM1 + MNXM738702 + MNXM1104774 → MNXM5 + MNXM727276 + MNXM172  (cytosol_10)
   Genes: HLX51_04390

8326. MNXR188864_c10_r
   MNXM5 + MNXM727276 + MNXM172 → MNXM1 + MNXM738702 + MNXM1104774  (cytosol_10)
   Genes: HLX51_04390

8327. MNXR106517_c10
   MNXM1104774 + MNXM1107192 → MNXM25 + MNXM730062  (cytosol_10)
   Genes: HLX51_14835

8328. MNXR146489_c10
   MNXM25 + MNXM731831 → MNXM737340 + MNXM5319  (cytosol_10)
   Genes: HLX51_03840 or HLX51_04835

8329. MNXR99639_c10
   MNXM737340 + MNXM558 → MNXM25 + MNXM2178  (cytosol_10)
   Genes: (HLX51_03830 and HLX51_03835 and HLX51_03840) or (HLX51_03830 and HLX51_03835 and HLX51_03840 and HLX51_03845) or (HLX51_03830 and HLX51_03835 and HLX51_03840 and HLX51_04835)

8330. MNXR100341_c10
   MNXM2178 + MNXM222 → MNXM558 + MNXM69  (cytosol_10)
   Genes: HLX51_04905 or HLX51_10330

8331. MNXR100304_c10
   H2O + MNXM8 + MNXM69 → 2 MNXM1 + MNXM10 + MNXM291  (cytosol_10)
   Genes: HLX51_03970 or HLX51_09130

8332. MNXR188214_c10_r
   MNXM1 + MNXM10 + MNXM1104585 → MNXM8 + MNXM1104693  (cytosol_10)
   Genes: HLX51_03990 or HLX51_14855

8333. MNXR144966_c10
   MNXM8 + MNXM731214 → MNXM1 + MNXM10 + MNXM741247  (cytosol_10)
   Genes: HLX51_04200 or HLX51_10895

8334. MNXR100698_c10_r
   2 MNXM1 + MNXM10 + MNXM848 → MNXM8 + MNXM736064  (cytosol_10)
   Genes: HLX51_01930

8335. MNXR100698_c10
   MNXM8 + MNXM736064 → 2 MNXM1 + MNXM10 + MNXM848  (cytosol_10)
   Genes: HLX51_01930

8336. MNXR101040_c10_r
   MNXM1 + MNXM23 + MNXM10 → MNXM8 + MNXM731835  (cytosol_10)
   Genes: HLX51_04905

8337. MNXR101040_c10
   MNXM8 + MNXM731835 → MNXM1 + MNXM23 + MNXM10  (cytosol_10)
   Genes: HLX51_04905

8338. MNXR101439_c10_r
   MNXM1 + MNXM10 + MNXM46 → MNXM8 + MNXM1107192  (cytosol_10)
   Genes: HLX51_02240

8339. MNXR101441_c10
   MNXM509 + MNXM1107192 → MNXM223 + MNXM46  (cytosol_10)
   Genes: HLX51_08685

8340. MNXR102097_c10
   MNXM1 + MNXM46 → MNXM23 + MNXM13  (cytosol_10)
   Genes: HLX51_07715 or HLX51_08335 or HLX51_10505 and HLX51_10625

8341. MNXR104504_c10
   MNXM23 + MNXM737787 → MNXM1105732 + MNXM392  (cytosol_10)
   Genes: HLX51_10500

8342. MNXR95618_c10
   MNXM1105732 + MNXM69 → MNXM23 + MNXM29  (cytosol_10)
   Genes: HLX51_05295 or HLX51_11280

8343. MNXR102428_c10
   MNXM1 + MNXM23 + MNXM256 → MNXM13 + MNXM1705  (cytosol_10)
   Genes: HLX51_01755 or HLX51_09085 and HLX51_01760 or HLX51_05785 and HLX51_13955

8344. MNXR151559_c10
   MNXM159 + MNXM1705 → MNXM726902 + MNXM256  (cytosol_10)
   Genes: HLX51_01755 and HLX51_01760 or HLX51_05785

8345. MNXR154210_c10
   MNXM1103847 + MNXM256 → MNXM23 + MNXM148281  (cytosol_10)
   Genes: HLX51_08445

8346. MNXR105294_c10
   MNXM159 + MNXM148281 → MNXM726902 + MNXM256  (cytosol_10)
   Genes: HLX51_08445 or HLX51_09035

8347. MNXR105310_c10
   MNXM1 + MNXM20 + MNXM256 → MNXM13 + MNXM3480  (cytosol_10)
   Genes: HLX51_05560

8348. MNXR146793_c10
   MNXM1024 + MNXM3480 → MNXM256 + MNXM735017  (cytosol_10)
   Genes: HLX51_05560

8349. MNXR190694_c10
   MNXM1103847 + MNXM256 → MNXM23 + MNXM1705  (cytosol_10)
   Genes: HLX51_01755 and HLX51_01760 or HLX51_05785

8350. MNXR145928_c10
   MNXM1024 + MNXM1705 → MNXM256 + MNXM730605  (cytosol_10)
   Genes: HLX51_13955

8351. MNXR110598_c10
   MNXM256 + MNXM186 → MNXM739946 + MNXM1108350  (cytosol_10)
   Genes: HLX51_13475

8352. MNXR110599_c10
   MNXM736417 + MNXM1108350 → MNXM256 + MNXM460  (cytosol_10)
   Genes: HLX51_13475

8353. MNXR143595_c10
   MNXM256 + MNXM733314 → MNXM1104056 + MNXM1108350  (cytosol_10)
   Genes: HLX51_13475